A KEGG organism pathway
Organism: Komagataeibacter rhaeticus (Prokaryotes > Bacteria > Alphaproteobacteria > Komagataeibacter)
The steps and any description are KEGG's general ones. This genome's genes are matched to them by orthology.

## Reaction sequence 1
(1) beta-D-Glucose 6-phosphate => D-Glucono-1,5-lactone 6-phosphate. beta-D-Glucose 6-phosphate + NADP+ <=> D-Glucono-1,5-lactone 6-phosphate + NADPH + H+ (R02736, EC 1.1.1.363, 1.1.1.49). Catalysed by glucose-6-phosphate 1-dehydrogenase: GWK63_00820, GWK63_01310, zwf (GWK63_09885). Alternatively: beta-D-Glucose 6-phosphate + NAD+ <=> D-Glucono-1,5-lactone 6-phosphate + NADH + H+ (R10907, EC 1.1.1.363). Catalysed by glucose-6-phosphate 1-dehydrogenase: GWK63_00820, GWK63_01310, zwf.
(2) D-Glucono-1,5-lactone 6-phosphate => 6-Phospho-D-gluconate. D-Glucono-1,5-lactone 6-phosphate + H2O <=> 6-Phospho-D-gluconate (R02035, EC 3.1.1.31). Catalysed by 6-phosphogluconolactonase: pgl (GWK63_01325); 6-phosphogluconolactonase: GWK63_08515.
(3) 6-Phospho-D-gluconate => D-Ribulose 5-phosphate. 6-Phospho-D-gluconate + NADP+ <=> D-Ribulose 5-phosphate + CO2 + NADPH + H+ (R01528, EC 1.1.1.44). Catalysed by 6-phosphogluconate dehydrogenase: gnd (GWK63_01305). Alternatively: 6-Phospho-D-gluconate + NAD+ <=> D-Ribulose 5-phosphate + CO2 + NADH + H+ (R10221, EC 1.1.1.343). Catalysed by 6-phosphogluconate dehydrogenase: gnd.
(4) D-Ribulose 5-phosphate <=> D-Xylulose 5-phosphate (R01529, EC 5.1.3.1). Catalysed by ribulose-phosphate 3-epimerase: GWK63_02590.
(5) From the product of step 3: D-Ribulose 5-phosphate <=> D-Ribose 5-phosphate. D-Ribose 5-phosphate <=> D-Ribulose 5-phosphate (R01056, EC 5.3.1.6). Catalysed by ribose 5-phosphate isomerase A: rpiA (GWK63_01330); ribose 5-phosphate isomerase B: rpiB (GWK63_14840).
(6) D-Ribose 5-phosphate + D-Xylulose 5-phosphate <=> Sedoheptulose 7-phosphate + D-Glyceraldehyde 3-phosphate. Sedoheptulose 7-phosphate + D-Glyceraldehyde 3-phosphate <=> D-Ribose 5-phosphate + D-Xylulose 5-phosphate (R01641, EC 2.2.1.1). Catalysed by transketolase: tkt (GWK63_01295), GWK63_02955, tkt (GWK63_14820), tkt (GWK63_15880).
(7) Sedoheptulose 7-phosphate + D-Glyceraldehyde 3-phosphate <=> D-Erythrose 4-phosphate + D-Fructose 6-phosphate (R08575, EC 2.2.1.2). Catalysed by transaldolase: tal (GWK63_14815); transaldolase / glucose-6-phosphate isomerase: GWK63_01300.
(8) D-Erythrose 4-phosphate + D-Xylulose 5-phosphate <=> D-Fructose 6-phosphate + D-Glyceraldehyde 3-phosphate. D-Fructose 6-phosphate + D-Glyceraldehyde 3-phosphate <=> D-Erythrose 4-phosphate + D-Xylulose 5-phosphate (R01067, EC 2.2.1.1). Catalysed by transketolase: tkt, GWK63_02955.
(9) D-Fructose 6-phosphate <=> alpha-D-Glucose 6-phosphate. alpha-D-Glucose 6-phosphate <=> D-Fructose 6-phosphate (R13199, EC 5.3.1.9). Catalysed by transaldolase / glucose-6-phosphate isomerase: GWK63_01300.
(10) alpha-D-Glucose 6-phosphate <=> beta-D-Glucose 6-phosphate (R02739, EC 5.3.1.9). Catalysed by transaldolase / glucose-6-phosphate isomerase: GWK63_01300.

## Reaction sequence 2
(1) Acetyl-CoA + Oxaloacetate <=> Citrate. Citrate + CoA <=> Acetyl-CoA + H2O + Oxaloacetate (R00351, EC 2.3.3.1). Catalysed by citrate synthase: gltA (GWK63_09110).
(2) Citrate => Isocitrate. Citrate <=> cis-Aconitate + H2O (R01325, EC 4.2.1.3). Catalysed by aconitate hydratase: acnA (GWK63_00610). Then: Isocitrate <=> cis-Aconitate + H2O (R01900, EC 4.2.1.3). Catalysed by aconitate hydratase: acnA. Alternatively: Citrate <=> Isocitrate (R01324, EC 4.2.1.3). Catalysed by aconitate hydratase: acnA.
(3) Isocitrate => 2-Oxoglutarate. Isocitrate + NADP+ <=> Oxalosuccinate + NADPH + H+ (R01899, EC 1.1.1.42). Catalysed by isocitrate dehydrogenase: GWK63_13690. Then: Oxalosuccinate <=> 2-Oxoglutarate + CO2 (R00268, EC 1.1.1.42). Catalysed by isocitrate dehydrogenase: GWK63_13690. Alternatively: Isocitrate + NADP+ <=> 2-Oxoglutarate + CO2 + NADPH + H+ (R00267, EC 1.1.1.42). Catalysed by isocitrate dehydrogenase: GWK63_13690. Alternatively: Isocitrate + NAD+ <=> 2-Oxoglutarate + CO2 + NADH + H+ (R00709, EC 1.1.1.41). Catalysed by isocitrate dehydrogenase (NAD+): GWK63_04160.
(4) 2-Oxoglutarate + Enzyme N6-(lipoyl)lysine => [Dihydrolipoyllysine-residue succinyltransferase] S-succinyldihydrolipoyllysine. 2-Oxoglutarate + Thiamin diphosphate <=> 3-Carboxy-1-hydroxypropyl-ThPP + CO2 (R00621, EC 1.2.4.2). Catalysed by 2-oxoglutarate dehydrogenase E1 component: GWK63_00850. Then: 3-Carboxy-1-hydroxypropyl-ThPP + Enzyme N6-(lipoyl)lysine <=> [Dihydrolipoyllysine-residue succinyltransferase] S-succinyldihydrolipoyllysine + Thiamin diphosphate (R03316, EC 1.2.4.2). Catalysed by 2-oxoglutarate dehydrogenase E1 component: GWK63_00850. Alternatively: 2-Oxoglutarate + Enzyme N6-(lipoyl)lysine <=> [Dihydrolipoyllysine-residue succinyltransferase] S-succinyldihydrolipoyllysine + CO2 (R01700, EC 1.2.4.2). Catalysed by 2-oxoglutarate dehydrogenase E1 component: GWK63_00850.
(5) [Dihydrolipoyllysine-residue succinyltransferase] S-succinyldihydrolipoyllysine => Succinyl-CoA + Enzyme N6-(dihydrolipoyl)lysine. Succinyl-CoA + Enzyme N6-(dihydrolipoyl)lysine <=> CoA + [Dihydrolipoyllysine-residue succinyltransferase] S-succinyldihydrolipoyllysine (R02570, EC 2.3.1.61). Catalysed by 2-oxoglutarate dehydrogenase E2 component (dihydrolipoamide succinyltransferase): odhB (GWK63_00855).
(6) Enzyme N6-(dihydrolipoyl)lysine => Enzyme N6-(lipoyl)lysine. Enzyme N6-(dihydrolipoyl)lysine + NAD+ <=> Enzyme N6-(lipoyl)lysine + NADH + H+ (R07618, EC 1.8.1.4). Catalysed by dihydrolipoyl dehydrogenase: GWK63_00860, lpdA (GWK63_09515).
(7) Succinyl-CoA <=> Succinate. ATP + Succinate + CoA <=> ADP + Orthophosphate + Succinyl-CoA (R00405, EC 6.2.1.5). Catalysed by succinyl-CoA synthetase alpha subunit: sucD (GWK63_05260); succinyl-CoA synthetase beta subunit: sucC (GWK63_05265). Alternatively: Succinyl-CoA + Acetate <=> Acetyl-CoA + Succinate (R10343, EC 2.8.3.18). Catalysed by succinyl-CoA:acetate CoA-transferase: GWK63_09090.
(8) Succinate <=> Fumarate. Quinone + Succinate <=> Hydroquinone + Fumarate (R02164, EC 1.3.5.1). Catalysed by succinate dehydrogenase flavoprotein subunit: GWK63_00800; succinate dehydrogenase iron-sulfur subunit: GWK63_00795; succinate dehydrogenase cytochrome b subunit: sdhC (GWK63_00810); succinate dehydrogenase membrane anchor subunit: sdhD (GWK63_00805).
(9) Fumarate <=> (S)-Malate. (S)-Malate <=> Fumarate + H2O (R01082, EC 4.2.1.2). Catalysed by fumarate hydratase, class I: GWK63_01175; fumarate hydratase, class II: fumC (GWK63_13945).
(10) (S)-Malate => Oxaloacetate. (S)-Malate + Quinone <=> Oxaloacetate + Hydroquinone (R00361, EC 1.1.5.4). Catalysed by malate dehydrogenase (quinone): GWK63_03475.

## Reaction sequence 3
(1) Glycerone phosphate <=> D-Glyceraldehyde 3-phosphate. D-Glyceraldehyde 3-phosphate <=> Glycerone phosphate (R01015, EC 5.3.1.1). Catalysed by triosephosphate isomerase (TIM): GWK63_09570.
(2) D-Glyceraldehyde 3-phosphate <=> 3-Phospho-D-glyceroyl phosphate. D-Glyceraldehyde 3-phosphate + Orthophosphate + NAD+ <=> 3-Phospho-D-glyceroyl phosphate + NADH + H+ (R01061, EC 1.2.1.12). Catalysed by glyceraldehyde 3-phosphate dehydrogenase (phosphorylating): gap (GWK63_02950).
(3) 3-Phospho-D-glyceroyl phosphate <=> 3-Phospho-D-glycerate. ATP + 3-Phospho-D-glycerate <=> ADP + 3-Phospho-D-glyceroyl phosphate (R01512, EC 2.7.2.3). Catalysed by phosphoglycerate kinase: GWK63_02945.
(4) 3-Phospho-D-glycerate <=> 2-Phospho-D-glycerate. 2-Phospho-D-glycerate <=> 3-Phospho-D-glycerate (R01518, EC 5.4.2.12). Catalysed by 2,3-bisphosphoglycerate-independent phosphoglycerate mutase: GWK63_10935.
(5) 2-Phospho-D-glycerate <=> Phosphoenolpyruvate. 2-Phospho-D-glycerate <=> Phosphoenolpyruvate + H2O (R00658, EC 4.2.1.11). Catalysed by enolase 1/2/3: eno (GWK63_08615).
(6) Phosphoenolpyruvate => Pyruvate. ATP + Pyruvate <=> ADP + Phosphoenolpyruvate (R00200, EC 2.7.1.40). Catalysed by pyruvate kinase: pyk (GWK63_14355).

## Reaction sequence 4
(1) beta-D-Glucose 6-phosphate => D-Glucono-1,5-lactone 6-phosphate. Reaction R02736 (GWK63_00820, GWK63_01310, zwf), as in step 1 of reaction sequence 1.
(2) D-Glucono-1,5-lactone 6-phosphate => 6-Phospho-D-gluconate. Reaction R02035 (pgl, GWK63_08515), as in step 2 of reaction sequence 1.
(3) 6-Phospho-D-gluconate => 2-Dehydro-3-deoxy-6-phospho-D-gluconate. 6-Phospho-D-gluconate <=> 2-Dehydro-3-deoxy-6-phospho-D-gluconate + H2O (R02036, EC 4.2.1.12). Catalysed by phosphogluconate dehydratase: GWK63_02825.
(4) 2-Dehydro-3-deoxy-6-phospho-D-gluconate <=> D-Glyceraldehyde 3-phosphate + Pyruvate (R05605, EC 4.1.2.14). Catalysed by 2-dehydro-3-deoxyphosphogluconate aldolase / (4S)-4-hydroxy-2-oxoglutarate aldolase: eda (GWK63_02820).

## Reaction sequence 5
(1) Glycine + Lipoylprotein <=> [Protein]-S8-aminomethyldihydrolipoyllysine + CO2 (R03425, EC 1.4.4.2). Catalysed by glycine cleavage system P protein (glycine dehydrogenase): gcvP (GWK63_02885).
(2) [Protein]-S8-aminomethyldihydrolipoyllysine + Tetrahydrofolate <=> Dihydrolipoylprotein + 5,10-Methylenetetrahydrofolate + Ammonia (R04125, EC 2.1.2.10). Catalysed by glycine cleavage system T protein (aminomethyltransferase): gcvT (GWK63_02875).
(3) Dihydrolipoylprotein => Lipoylprotein. Dihydrolipoylprotein + NAD+ <=> Lipoylprotein + NADH + H+ (R03815, EC 1.8.1.4). Catalysed by dihydrolipoyl dehydrogenase: GWK63_00860, lpdA.
(4) From the substrate of step 2: Glycine + Tetrahydrofolate => Ammonia + 5,10-Methylenetetrahydrofolate. Glycine + Tetrahydrofolate + NAD+ <=> 5,10-Methylenetetrahydrofolate + Ammonia + CO2 + NADH + H+ (R01221, EC 1.4.1.27). Catalysed by glycine cleavage system P protein (glycine dehydrogenase): gcvP; dihydrolipoyl dehydrogenase: GWK63_00860, lpdA; glycine cleavage system T protein (aminomethyltransferase): gcvT; glycine cleavage system H protein: gcvH (GWK63_02880).

## Reaction sequence 6
(1) 3-Phospho-D-glycerate => 3-Phosphonooxypyruvate. 3-Phospho-D-glycerate + NAD+ <=> 3-Phosphonooxypyruvate + NADH + H+ (R01513, EC 1.1.1.95). Catalysed by D-3-phosphoglycerate dehydrogenase / 2-oxoglutarate reductase: GWK63_07150, serA (GWK63_08355).
(2) 3-Phosphonooxypyruvate => O-Phospho-L-serine. O-Phospho-L-serine + 2-Oxoglutarate <=> 3-Phosphonooxypyruvate + L-Glutamate (R04173, EC 2.6.1.52). Catalysed by phosphoserine aminotransferase: GWK63_03125.
(3) O-Phospho-L-serine => L-Serine. O-Phospho-L-serine + H2O <=> L-Serine + Orthophosphate (R00582, EC 3.1.3.3). Catalysed by phosphoserine phosphatase: serB (GWK63_14195).

## Reaction sequence 7
(1) L-Serine => O-Acetyl-L-serine. L-Serine + Acetyl-CoA <=> O-Acetyl-L-serine + CoA (R00586, EC 2.3.1.30). Catalysed by serine O-acetyltransferase: cysE (GWK63_02735).
(2) O-Acetyl-L-serine + Hydrogen sulfide => L-Cysteine. O-Acetyl-L-serine + Hydrogen sulfide <=> L-Cysteine + Acetate (R00897, EC 2.5.1.47). Catalysed by cysteine synthase: cysK (GWK63_12175), GWK63_12980.

## Reaction sequence 8 (genes listed for only part of it)
(1) CO2 + D-Ribulose 1,5-bisphosphate => 3-Phospho-D-glycerate. Reaction R00024. No gene is listed for this step.
(2) 3-Phospho-D-glycerate <=> 3-Phospho-D-glyceroyl phosphate. Reaction R01512 (GWK63_02945), as in step 3 of reaction sequence 3.
(3) 3-Phospho-D-glyceroyl phosphate <=> D-Glyceraldehyde 3-phosphate. Reaction R01061 (gap), as in step 2 of reaction sequence 3.
(4) D-Glyceraldehyde 3-phosphate <=> Glycerone phosphate. Reaction R01015 (GWK63_09570), as in step 1 of reaction sequence 3.
(5) D-Glyceraldehyde 3-phosphate + Glycerone phosphate <=> D-Fructose 1,6-bisphosphate. D-Fructose 1,6-bisphosphate <=> Glycerone phosphate + D-Glyceraldehyde 3-phosphate (R01068, EC 4.1.2.13). Catalysed by fructose-bisphosphate aldolase, class I: GWK63_05905; fructose-bisphosphate aldolase, class II: fbaA (GWK63_06210).
(6) D-Fructose 1,6-bisphosphate => D-Fructose 6-phosphate. D-Fructose 1,6-bisphosphate + H2O <=> D-Fructose 6-phosphate + Orthophosphate (R00762, EC 3.1.3.11). Catalysed by fructose-1,6-bisphosphatase II / sedoheptulose-1,7-bisphosphatase: glpX (GWK63_06205).
(7) D-Fructose 6-phosphate + D-Glyceraldehyde 3-phosphate <=> D-Erythrose 4-phosphate + D-Xylulose 5-phosphate. Reaction R01067 (tkt, GWK63_02955), as in step 8 of reaction sequence 1.
(8) D-Erythrose 4-phosphate + Glycerone phosphate => Sedoheptulose 1,7-bisphosphate. Sedoheptulose 1,7-bisphosphate <=> Glycerone phosphate + D-Erythrose 4-phosphate (R01829, EC 4.1.2.13). Catalysed by fructose-bisphosphate aldolase, class I: GWK63_05905; fructose-bisphosphate aldolase, class II: fbaA.
(9) From the product of step 7: D-Erythrose 4-phosphate + D-Fructose 6-phosphate <=> Sedoheptulose 7-phosphate + D-Glyceraldehyde 3-phosphate. Reaction R08575 (tal, GWK63_01300), as in step 7 of reaction sequence 1.
(10) From the product of step 8: Sedoheptulose 1,7-bisphosphate => Sedoheptulose 7-phosphate. Sedoheptulose 1,7-bisphosphate + H2O <=> Sedoheptulose 7-phosphate + Orthophosphate (R01845, EC 3.1.3.11, 3.1.3.37). Catalysed by fructose-1,6-bisphosphatase II / sedoheptulose-1,7-bisphosphatase: glpX.
(11) Sedoheptulose 7-phosphate + D-Glyceraldehyde 3-phosphate <=> D-Ribose 5-phosphate + D-Xylulose 5-phosphate. Reaction R01641 (tkt, GWK63_02955), as in step 6 of reaction sequence 1.
(12) D-Ribose 5-phosphate <=> D-Ribulose 5-phosphate. Reaction R01056 (rpiA, rpiB), as in step 5 of reaction sequence 1.
(13) From the product of step 11: D-Xylulose 5-phosphate <=> D-Ribulose 5-phosphate. Reaction R01529 (GWK63_02590), as in step 4 of reaction sequence 1.
(14) D-Ribulose 5-phosphate => D-Ribulose 1,5-bisphosphate. Reaction R01523. No gene is listed for this step.

## Reaction sequence 9 (genes listed for only part of it)
(1) Phosphoenolpyruvate => Oxaloacetate. Orthophosphate + Oxaloacetate <=> H2O + Phosphoenolpyruvate + CO2 (R00345, EC 4.1.1.31). Catalysed by phosphoenolpyruvate carboxylase: GWK63_10370.
(2) Oxaloacetate <=> (S)-Malate. Reaction R00343. No gene is listed for this step.
(3) (S)-Malate <=> Pyruvate + CO2. Reaction R00216. No gene is listed for this step.
(4) Pyruvate => Phosphoenolpyruvate. ATP + Pyruvate + Orthophosphate <=> AMP + Phosphoenolpyruvate + Diphosphate (R00206, EC 2.7.9.1). Catalysed by pyruvate, orthophosphate dikinase: GWK63_11635.

## Further reactions
- Acetyl-CoA => Malonyl-CoA. ATP + Acetyl-CoA + HCO3- <=> ADP + Orthophosphate + Malonyl-CoA (R00742, EC 6.4.1.2). Catalysed by acetyl-CoA carboxylase, biotin carboxylase subunit: accC (GWK63_00565), accC (GWK63_05875); acetyl-CoA carboxylase carboxyl transferase subunit alpha: GWK63_03410; acetyl-CoA carboxylase carboxyl transferase subunit beta: GWK63_00180; acetyl-CoA carboxylase biotin carboxyl carrier protein: GWK63_00570, GWK63_05870.
- alpha-D-Glucose => alpha-D-Glucose 6-phosphate. ATP + alpha-D-Glucose <=> ADP + alpha-D-Glucose 6-phosphate (R01786, EC 2.7.1.2). Catalysed by glucokinase: glk (GWK63_04340).
- Hydrogen peroxide => Oxygen. 2 Hydrogen peroxide <=> Oxygen + 2 H2O (R00009, EC 1.11.1.6). Catalysed by catalase: GWK63_06355.
- Glycine => L-Serine. 5,10-Methylenetetrahydrofolate + Glycine + H2O <=> Tetrahydrofolate + L-Serine (R00945, EC 2.1.2.1). Catalysed by glycine hydroxymethyltransferase: GWK63_08695.
- D-Glycerate => 2-Phospho-D-glycerate. D-Glycerate + ATP <=> 2-Phospho-D-glycerate + ADP (R08572, EC 2.7.1.165). Catalysed by glycerate 2-kinase: GWK63_02990.
- (S)-Malate <=> Pyruvate. (S)-Malate + NAD+ <=> Pyruvate + CO2 + NADH + H+ (R00214, EC 1.1.1.38). Catalysed by malate dehydrogenase (oxaloacetate-decarboxylating): GWK63_06160.
- Acetate <=> Acetyl phosphate. ATP + Acetate <=> ADP + Acetyl phosphate (R00315, EC 2.7.2.1). Catalysed by acetate kinase: GWK63_14310.
- 10-Formyltetrahydrofolate => 5,10-Methenyltetrahydrofolate. 5,10-Methenyltetrahydrofolate + H2O <=> 10-Formyltetrahydrofolate + H+ (R01655, EC 3.5.4.9). Catalysed by methylenetetrahydrofolate dehydrogenase (NADP+) / methenyltetrahydrofolate cyclohydrolase: folD (GWK63_00395), GWK63_08000, GWK63_08015.
- 5,10-Methenyltetrahydrofolate => 5,10-Methylenetetrahydrofolate. 5,10-Methylenetetrahydrofolate + NADP+ <=> 5,10-Methenyltetrahydrofolate + NADPH (R01220, EC 1.5.1.5). Catalysed by methylenetetrahydrofolate dehydrogenase (NADP+) / methenyltetrahydrofolate cyclohydrolase: folD, GWK63_08000, GWK63_08015.
- 5,10-Methylenetetrahydrofolate => 5-Methyltetrahydrofolate. 5-Methyltetrahydrofolate + NAD+ <=> 5,10-Methylenetetrahydrofolate + NADH + H+ (R07168, EC 1.5.1.54). Catalysed by methylenetetrahydrofolate reductase (NADH): GWK63_08020.
- Glycerone => Glycerone phosphate. ATP + Glycerone <=> ADP + Glycerone phosphate (R01011, EC 2.7.1.29). Catalysed by triose/dihydroxyacetone kinase / FAD-AMP lyase (cyclizing): dhaL (GWK63_14835).
- D-Ribose 5-phosphate <=> 5-Phospho-alpha-D-ribose 1-diphosphate. ATP + D-Ribose 5-phosphate <=> AMP + 5-Phospho-alpha-D-ribose 1-diphosphate (R01049, EC 2.7.6.1). Catalysed by ribose-phosphate pyrophosphokinase: GWK63_01800.
- (Z)-But-2-ene-1,2,3-tricarboxylate <=> (2S,3R)-3-Hydroxybutane-1,2,3-tricarboxylate. (2S,3R)-3-Hydroxybutane-1,2,3-tricarboxylate <=> (Z)-But-2-ene-1,2,3-tricarboxylate + H2O (R04425, EC 4.2.1.99). Catalysed by aconitate hydratase A / 2-methylisocitrate dehydratase: acnA.
- Pyruvate => Acetyl-CoA. Pyruvate + CoA + NAD+ <=> Acetyl-CoA + CO2 + NADH + H+ (R00209, EC 1.2.1.104). Catalysed by pyruvate dehydrogenase E1 component subunit alpha: pdhA (GWK63_09530); pyruvate dehydrogenase E1 component subunit beta: GWK63_09525; dihydrolipoyl dehydrogenase: GWK63_00860, lpdA; pyruvate dehydrogenase E2 component (dihydrolipoyllysine-residue acetyltransferase): GWK63_04825, GWK63_09520.
- 2-Oxoglutarate => Succinyl-CoA. 2-Oxoglutarate + CoA + NAD+ <=> Succinyl-CoA + CO2 + NADH + H+ (R08549, EC 1.2.1.105). Catalysed by 2-oxoglutarate dehydrogenase E1 component: GWK63_00850; dihydrolipoyl dehydrogenase: GWK63_00860, lpdA; 2-oxoglutarate dehydrogenase E2 component (dihydrolipoamide succinyltransferase): odhB.
- alpha-D-Glucose 6-phosphate <=> beta-D-Fructose 6-phosphate (R02740, EC 5.3.1.9). Catalysed by transaldolase / glucose-6-phosphate isomerase: GWK63_01300.
- L-Serine => Ammonia + Pyruvate. L-Serine <=> Pyruvate + Ammonia (R00220, EC 4.3.1.19). Catalysed by threonine dehydratase: GWK63_10920.
- D-Gluconic acid => 6-Phospho-D-gluconate. ATP + D-Gluconic acid <=> ADP + 6-Phospho-D-gluconate (R01737, EC 2.7.1.12). Catalysed by gluconokinase: GWK63_01335, GWK63_10610, GWK63_12030.
- Formaldehyde => Formate. S-Formylglutathione + H2O <=> Formate + Glutathione (R00527, EC 3.1.2.12). Catalysed by S-formylglutathione hydrolase: fghA (GWK63_02335), fghA (GWK63_09025).
- Formaldehyde => Formate. S-(Hydroxymethyl)glutathione + NAD+ <=> S-Formylglutathione + NADH + H+ (R06983, EC 1.1.1.284). Catalysed by S-(hydroxymethyl)glutathione dehydrogenase / alcohol dehydrogenase: GWK63_09030.
- D-Glucono-1,5-lactone => D-Gluconic acid. D-Glucono-1,5-lactone + H2O <=> D-Gluconic acid (R01519, EC 3.1.1.17). Catalysed by gluconolactonase: GWK63_13940.

Name of this pathway: Carbon metabolism - Komagataeibacter rhaeticus
KEGG pathway kre01200
Class: Pathway map

## Modules complete in this genome
- Serine biosynthesis, glycerate-3P => serine (M00020)
- Cysteine biosynthesis, serine => cysteine (M00021)
- Citrate cycle, first carbon oxidation, oxaloacetate => 2-oxoglutarate (M00010)
- Citrate cycle, second carbon oxidation, 2-oxoglutarate => oxaloacetate (M00011)
- Glycolysis, core module involving three-carbon compounds (M00002)
- Pentose phosphate pathway (Pentose phosphate cycle) (M00004)
- PRPP biosynthesis, ribose-5P => PRPP (M00005)
- Pentose phosphate pathway, oxidative phase, glucose-6P => ribulose-5P (M00006)
- Pentose phosphate pathway, non-oxidative phase, fructose-6P => ribose-5P (M00007)
- Entner-Doudoroff pathway, glucose-6P => glyceraldehyde-3P + pyruvate (M00008)
- Citrate cycle (TCA cycle, Krebs cycle) (M00009)
- Glycine cleavage system (M00621)
- Pyruvate oxidation, pyruvate => acetyl-CoA (M00307)
